Model Exported from COBRA Toolbox (sybirg/S12_gem): thiazole biosynthesis II (aerobic bacteria)
Organism: an organism or community that the file does not name
4 reactions and 6 genes.

reaction | equation | compartment | EC | gene rule | PMID
cysteine desulfurase;L-cysteine:[protein cysteine] sulfurtransferase | L-cysteine + -Cys- -> L-alanine + C15812 | unknownCompartment1 | - | RPPX_RS04900 or RPPX_RS19385 | -
1-deoxy-D-xylulose-5-phosphate synthase;1-deoxy-D-xylulose 5-phosphate synthase;1-deoxyxylulose-5-phosphate synthase | D-glyceraldehyde 3-phosphate + H+ + pyruvate -> CO2 + 1-deoxy-D-xylulose 5-phosphate | unknownCompartment1 | - | RPPX_RS06570 or RPPX_RS09670 | -
thiazole synthase;1-deoxy-D-xylulose 5-phosphate:thiol sulfurtransferase | 2-iminoacetate + 1-deoxy-D-xylulose 5-phosphate + C-terminal Gly-NH-CH(2)-C(O)SH residue -> 2-[(2R,5Z)-2-carboxy-4-methylthiazol-5(2H)-ylidene]ethyl phosphate + C-terminal Gly-Gly residue + 2 H2O | unknownCompartment1 | - | RPPX_RS10985 | 14567704
glycine oxidase | glycine + oxygen -> 2-iminoacetate + hydrogen peroxide + H+ | unknownCompartment1 | - | RPPX_RS06115 | 11744710, 9827558

Genes: RPPX_RS04900, RPPX_RS19385, RPPX_RS06570, RPPX_RS09670, RPPX_RS06115, RPPX_RS10985